AGORA2 Salmonella enterica subsp enterica serovar Newport str Shandong 3: Taurine and hypotaurine metabolism
Organism: Salmonella enterica subsp enterica serovar Newport str Shandong 3
3 reactions and 8 genes.

- L-cysteate(1-) + H+ => CO2 + Taurine in the cytosol. 3-Sulfoalanine Carboxy-Lyase (EC 4.1.1.15, 4.1.1.29), encoded by WP_000978691.1 or WP_001278580.1. Rhea 25224; KEGG R01682; MetaNetX MNXR101032.
- L-arginine + Taurine <=> Ornithine + Taurocyamine in the cytosol. L-arginine:taurine amidinotransferase, encoded by G207_RS35750 or WP_000130175.1 or G207_RS38820 or G207_RS43485 or WP_001072436.1.
- H2O + Hypotaurine + NAD+ <=> H+ + NADH + Taurine in the cytosol. Hypotaurine:NAD+ Oxidoreductase, encoded by WP_001750188.1. MetaNetX MNXR105333.

Genes: WP_000978691.1, WP_001278580.1, G207_RS35750, WP_000130175.1, G207_RS38820, G207_RS43485, WP_001072436.1, WP_001750188.1